One subsystem of KBase model GCF_000010605.1, a genome-scale metabolic model of Streptomyces griseus subsp. griseus NBRC 13350: 66 reactions and 67 genes.
The model file names no subsystems; reactions are grouped by the subsystem or pathway that their identifiers have in BiGG, VMH, KEGG or MetaCyc, so a group may be only a fragment of its pathway.

1. L-methionine R-oxide transport via ABC system
   H2O [cytosol] + ATP [cytosol] + L-methionine R-oxide [extracellular space] → ADP [cytosol] + Phosphate [cytosol] + H+ [cytosol] + L-methionine R-oxide [cytosol]
   Genes: SGR_RS29835 and SGR_RS29840

2. Lead (Pb+2) ABC transporter
   H2O [cytosol] + ATP [cytosol] + Pb [cytosol] → ADP [cytosol] + Phosphate [cytosol] + H+ [cytosol] + Pb [extracellular space]
   Genes: SGR_RS34980 and SGR_RS15785 and SGR_RS24030

3. arsenobetaine transport in via proton symport
   H+ [extracellular space] + ARSENOBETAINE [extracellular space] ⇌ H+ [cytosol] + ARSENOBETAINE [cytosol]
   Genes: SGR_RS25960

4. oligopeptide-transporting ATPase, EC 3.6.3.23, 3.A.1.5.-
   H2O [cytosol] + ATP [cytosol] + L-alanylglycine [extracellular space] → ADP [cytosol] + Phosphate [cytosol] + H+ [cytosol] + L-alanylglycine [cytosol]
   Genes: (SGR_RS11890 and SGR_RS11865) or SGR_RS10035 or (SGR_RS11885 and SGR_RS11910 and SGR_RS32025)

5. Dipeptide transport via ABC system (ala-thr), EC 3.A.1.5.-
   H2O [cytosol] + ATP [cytosol] + ala-L-Thr-L [extracellular space] → ADP [cytosol] + Phosphate [cytosol] + H+ [cytosol] + ala-L-Thr-L [cytosol]
   Genes: (SGR_RS11890 and SGR_RS11865) or SGR_RS10035 or (SGR_RS11885 and SGR_RS11910 and SGR_RS32025)

6. phosphate ABC transporter permease protein
   PPi [cytosol] + H+ [cytosol] → PPi [extracellular space] + H+ [extracellular space]
   Genes: SGR_RS28165 and SGR_RS19505

7. Dipeptide transport via ABC system (ala-glu), EC 3.A.1.5.-
   H2O [cytosol] + ATP [cytosol] + ala-L-glu-L [extracellular space] → ADP [cytosol] + Phosphate [cytosol] + H+ [cytosol] + ala-L-glu-L [cytosol]
   Genes: (SGR_RS11890 and SGR_RS11865) or SGR_RS10035 or (SGR_RS11885 and SGR_RS11910 and SGR_RS32025)

8. salicin transport via PEP:Pyr PTS
   Phosphoenolpyruvate [cytosol] + Salicin [extracellular space] ⇌ Pyruvate [cytosol] + Salicin-6P [cytosol]
   Genes: SGR_RS30665

9. oligopeptide-transporting ATPase, EC 3.6.3.23, 3.A.1.5.-
   H2O [cytosol] + ATP [cytosol] + Cys-Gly [extracellular space] → ADP [cytosol] + Phosphate [cytosol] + H+ [cytosol] + Cys-Gly [cytosol]
   Genes: (SGR_RS11890 and SGR_RS11865) or SGR_RS10035 or (SGR_RS11885 and SGR_RS11910 and SGR_RS32025)

10. Ammonia transport via diffusion
   NH3 [extracellular space] ⇌ NH3 [cytosol]
   Genes: SGR_RS09295 and SGR_RS04060

11. hexanesulfonate transport via ABC system
   H2O [cytosol] + ATP [cytosol] + hexanesulfonate [extracellular space] → ADP [cytosol] + Phosphate [cytosol] + H+ [cytosol] + hexanesulfonate [cytosol]
   Genes: SGR_RS31660 and SGR_RS04915 and SGR_RS31655 and SGR_RS31665 and SGR_RS04920 and SGR_RS04910

12. oligopeptide-transporting ATPase, EC 3.6.3.23, 3.A.1.5.-
   H2O [cytosol] + ATP [cytosol] + Gly-Met [extracellular space] → ADP [cytosol] + Phosphate [cytosol] + H+ [cytosol] + Gly-Met [cytosol]
   Genes: (SGR_RS11890 and SGR_RS11865) or SGR_RS10035 or (SGR_RS11885 and SGR_RS11910 and SGR_RS32025)

13. Proline-specific permease
   H+ [extracellular space] + GABA [extracellular space] ⇌ H+ [cytosol] + GABA [cytosol]
   Genes: SGR_RS24475

14. cytochrome oxidase bo3 (ubiquinol-8: 2.5 protons)
   0.5 O2 [cytosol] + 2.5 H+ [cytosol] + Ubiquinol-8 [cytosol] → H2O [cytosol] + 2.5 H+ [extracellular space] + Ubiquinone-8 [cytosol]
   Genes: (SGR_RS18050 and SGR_RS18055) or (SGR_RS03385 and SGR_RS13255) or (SGR_RS26730 and SGR_RS26725) or SGR_RS18045

15. oligopeptide-transporting ATPase, EC 3.6.3.23, 3.A.1.5.-
   H2O [cytosol] + ATP [cytosol] + ala-L-asp-L [extracellular space] → ADP [cytosol] + Phosphate [cytosol] + H+ [cytosol] + ala-L-asp-L [cytosol]
   Genes: (SGR_RS11890 and SGR_RS11865) or SGR_RS10035 or (SGR_RS11885 and SGR_RS11910 and SGR_RS32025)

16. Gly-Phe ABC transporters, EC 3.A.1.5.-
   H2O [cytosol] + ATP [cytosol] + Gly-Phe [extracellular space] → ADP [cytosol] + Phosphate [cytosol] + H+ [cytosol] + Gly-Phe [cytosol]
   Genes: (SGR_RS11890 and SGR_RS11865) or SGR_RS10035 or (SGR_RS11885 and SGR_RS11910 and SGR_RS32025)

17. ferrichrome transport via ABC system
   H2O [cytosol] + ATP [cytosol] + Ferrichrome [extracellular space] → ADP [cytosol] + Phosphate [cytosol] + H+ [cytosol] + Ferrichrome [cytosol]
   Genes: SGR_RS02615 and SGR_RS02620 and SGR_RS02625

18. Butyro-betaine ABC transport
   H2O [cytosol] + ATP [cytosol] + Butyro-betaine [extracellular space] → ADP [cytosol] + Phosphate [cytosol] + H+ [cytosol] + Butyro-betaine [cytosol]
   Genes: SGR_RS05255

19. Gly-Cys ABC transporters, EC 3.A.1.5.-
   H2O [cytosol] + ATP [cytosol] + Gly-Cys [extracellular space] → ADP [cytosol] + Phosphate [cytosol] + H+ [cytosol] + Gly-Cys [cytosol]
   Genes: (SGR_RS11890 and SGR_RS11865) or SGR_RS10035 or (SGR_RS11885 and SGR_RS11910 and SGR_RS32025)

20. Xanthine ion-coupled transport, EC 2.A.40.-.-
   H+ [extracellular space] + XAN [extracellular space] ⇌ H+ [cytosol] + XAN [cytosol]
   Genes: SGR_RS25325

21. oligopeptide-transporting ATPase, EC 3.6.3.23, 3.A.1.5.-
   H2O [cytosol] + ATP [cytosol] + Gly-Gln [extracellular space] → ADP [cytosol] + Phosphate [cytosol] + H+ [cytosol] + Gly-Gln [cytosol]
   Genes: (SGR_RS11890 and SGR_RS11865) or SGR_RS10035 or (SGR_RS11885 and SGR_RS11910 and SGR_RS32025)

22. allantoin transport in via proton symport
   H+ [extracellular space] + Allantoin [extracellular space] ⇌ H+ [cytosol] + Allantoin [cytosol]
   Genes: SGR_RS25925 and SGR_RS05995

23. iron (III) dicitrate transport via ABC system
   H2O [cytosol] + ATP [cytosol] + 2 Citrate [extracellular space] + fe3 [extracellular space] → ADP [cytosol] + Phosphate [cytosol] + H+ [cytosol] + 2 Citrate [cytosol] + fe3 [cytosol]
   Genes: SGR_RS25990 and SGR_RS33665

24. cytosine transport in via proton symport
   H+ [extracellular space] + Cytosine [extracellular space] ⇌ H+ [cytosol] + Cytosine [cytosol]
   Genes: SGR_RS25925 and SGR_RS05995

25. glycine reversible transport via sodium symport
   Glycine [extracellular space] + Na+ [extracellular space] ⇌ Glycine [cytosol] + Na+ [cytosol]
   Genes: SGR_RS01865

26. Thiamine transporter
   H+ [extracellular space] + Thiamin [extracellular space] ⇌ H+ [cytosol] + Thiamin [cytosol]
   Genes: SGR_RS25925 and SGR_RS05995

27. monosaccharide-transporting ATPase, EC 3.6.3.17
   H2O [cytosol] + ATP [cytosol] + Thyminose [extracellular space] → ADP [cytosol] + Phosphate [cytosol] + H+ [cytosol] + Thyminose [cytosol]
   Genes: SGR_RS05320 and SGR_RS33000 and SGR_RS00675 and SGR_RS33015 and SGR_RS05310

28. Arsenate transporter
   Arsenate [cytosol] → Arsenate [extracellular space]
   Genes: SGR_RS09905

29. Inorganic phosphate transporter, EC 2.A.20.-.-
   Phosphate [cytosol] + H+ [cytosol] → Phosphate [extracellular space] + H+ [extracellular space]
   Genes: SGR_RS19505 and SGR_RS28165

30. ZN2t4
   Zn2+ [cytosol] + H+ [extracellular space] + K+ [extracellular space] ⇌ Zn2+ [extracellular space] + H+ [cytosol] + K+ [cytosol]
   Genes: SGR_RS04725

31. Gly-Try ABC transporters, EC 3.A.1.5.-
   H2O [cytosol] + ATP [cytosol] + Gly-Tyr [extracellular space] → ADP [cytosol] + Phosphate [cytosol] + H+ [cytosol] + Gly-Tyr [cytosol]
   Genes: (SGR_RS11890 and SGR_RS11865) or SGR_RS10035 or (SGR_RS11885 and SGR_RS11910 and SGR_RS32025)

32. Proton sodium antiport
   H+ [cytosol] + Na+ [extracellular space] ⇌ H+ [extracellular space] + Na+ [cytosol]
   Genes: SGR_RS16475 or (SGR_RS12790 and SGR_RS27100) or (SGR_RS12790 and SGR_RS27100)

33. Glycine betaine transport via proton symport, reversible, EC 2.A.1.6.-
   H+ [extracellular space] + BET [extracellular space] ⇌ H+ [cytosol] + BET [cytosol]
   Genes: SGR_RS25960

34. cobalt transport in/out via permease (no H+)
   Co2+ [cytosol] ⇌ Co2+ [extracellular space]
   Genes: SGR_RS29120 and SGR_RS11665

35. arsenobetaine transport in via ABC system
   H2O [cytosol] + ATP [cytosol] + ARSENOBETAINE [extracellular space] → ADP [cytosol] + Phosphate [cytosol] + H+ [cytosol] + ARSENOBETAINE [cytosol]
   Genes: SGR_RS05255

36. L-methionine S-oxide transport via ABC system
   H2O [cytosol] + ATP [cytosol] + L-Methionine S-oxide [extracellular space] → ADP [cytosol] + Phosphate [cytosol] + H+ [cytosol] + L-Methionine S-oxide [cytosol]
   Genes: SGR_RS29835 and SGR_RS29840

37. chlorideion transport out via diffusion
   Cl- [cytosol] ⇌ Cl- [extracellular space]
   Genes: SGR_RS20245

38. oligopeptide-transporting ATPase, EC 3.6.3.23, 3.A.1.5.-
   H2O [cytosol] + ATP [cytosol] + Ala-Leu [extracellular space] → ADP [cytosol] + Phosphate [cytosol] + H+ [cytosol] + Ala-Leu [cytosol]
   Genes: (SGR_RS11890 and SGR_RS11865) or SGR_RS10035 or (SGR_RS11885 and SGR_RS11910 and SGR_RS32025)

39. cadminum transport out via antiport
   H+ [extracellular space] + K+ [extracellular space] + Cd2+ [cytosol] ⇌ H+ [cytosol] + K+ [cytosol] + Cd2+ [extracellular space]
   Genes: SGR_RS04725

40. cysteate transport via ABC system
   H2O [cytosol] + ATP [cytosol] + L-Cysteate [extracellular space] → ADP [cytosol] + Phosphate [cytosol] + H+ [cytosol] + L-Cysteate [cytosol]
   Genes: SGR_RS31660 and SGR_RS31655 and SGR_RS04915 and SGR_RS31665 and SGR_RS04920 and SGR_RS04910

41. oligopeptide-transporting ATPase, EC 3.6.3.23
   H2O [cytosol] + ATP [cytosol] + gly-asp-L [extracellular space] → ADP [cytosol] + Phosphate [cytosol] + H+ [cytosol] + gly-asp-L [cytosol]
   Genes: (SGR_RS11890 and SGR_RS11865) or SGR_RS10035 or (SGR_RS11885 and SGR_RS11910 and SGR_RS32025)

42. Fe(III)dicitrate-ABC transport, EC 3.6.3.34, 7.2.2.r
   H2O [cytosol] + ATP [cytosol] + Fe(III)dicitrate [extracellular space] → ADP [cytosol] + Phosphate [cytosol] + H+ [cytosol] + Fe(III)dicitrate [cytosol]
   Genes: SGR_RS25990 and SGR_RS33665

43. nitrate transport in via proton symport
   H+ [extracellular space] + Nitrate [extracellular space] ⇌ H+ [cytosol] + Nitrate [cytosol]
   Genes: SGR_RS25385 and SGR_RS22750

44. MOPS transport via ABC system
   H2O [cytosol] + ATP [cytosol] + MOPS [extracellular space] → ADP [cytosol] + Phosphate [cytosol] + H+ [cytosol] + MOPS [cytosol]
   Genes: SGR_RS31660 and SGR_RS04915 and SGR_RS31655 and SGR_RS31665 and SGR_RS04920 and SGR_RS04910

45. Hypoxanthine ion-coupled transport
   H+ [extracellular space] + HYXN [extracellular space] ⇌ H+ [cytosol] + HYXN [cytosol]
   Genes: SGR_RS06610 and SGR_RS15660 and SGR_RS24375

46. Dipeptide transport via ABC system (gly-pro-L), EC 3.A.1.5.-
   H2O [cytosol] + ATP [cytosol] + gly-pro-L [extracellular space] → ADP [cytosol] + Phosphate [cytosol] + H+ [cytosol] + gly-pro-L [cytosol]
   Genes: (SGR_RS11890 and SGR_RS11865) or SGR_RS10035 or (SGR_RS11885 and SGR_RS11910 and SGR_RS32025)

47. cytochrome-c oxidase (H+/e- = 2), EC 1.9.3.1
   0.5 O2 [cytosol] + 6 H+ [cytosol] + 2 Cytochrome c2+ [cytosol] ⇌ H2O [cytosol] + 4 H+ [extracellular space] + 2 Cytochrome c3+ [cytosol]
   Genes: SGR_RS01475 and SGR_RS26690 and SGR_RS26715 and SGR_RS26695

48. D-ribose transport out via ABC system, EC 3.A.1.2.-
   H2O [cytosol] + ATP [cytosol] + D-Ribose [cytosol] → ADP [cytosol] + Phosphate [cytosol] + H+ [cytosol] + D-Ribose [extracellular space]
   Genes: SGR_RS05320 and SGR_RS33000 and SGR_RS00675 and SGR_RS33015 and SGR_RS05310

49. Gly-Leu ABC transporters, EC 3.A.1.5.-
   H2O [cytosol] + ATP [cytosol] + Gly-Leu [extracellular space] → ADP [cytosol] + Phosphate [cytosol] + H+ [cytosol] + Gly-Leu [cytosol]
   Genes: (SGR_RS11890 and SGR_RS11865) or SGR_RS10035 or (SGR_RS11885 and SGR_RS11910 and SGR_RS32025)

50. Biotin ABC transporter
   H2O [cytosol] + ATP [cytosol] + BIOT [extracellular space] → ADP [cytosol] + Phosphate [cytosol] + H+ [cytosol] + BIOT [cytosol]
   Genes: SGR_RS24465

51. O2 transport via diffusion
   O2 [extracellular space] ⇌ O2 [cytosol]

52. choline transport via proton symport
   H+ [extracellular space] + Choline [extracellular space] ⇌ H+ [cytosol] + Choline [cytosol]
   Genes: SGR_RS04785

53. Dipeptide transport via ABC system (gly-glu)
   H2O [cytosol] + ATP [cytosol] + gly-glu-L [extracellular space] → ADP [cytosol] + Phosphate [cytosol] + H+ [cytosol] + gly-glu-L [cytosol]
   Genes: (SGR_RS11890 and SGR_RS11865) or SGR_RS10035 or (SGR_RS11885 and SGR_RS11910 and SGR_RS32025)

54. oligopeptide-transporting ATPase, EC 3.6.3.23, 3.A.1.5.-
   H2O [cytosol] + ATP [cytosol] + Ala-Gln [extracellular space] → ADP [cytosol] + Phosphate [cytosol] + H+ [cytosol] + Ala-Gln [cytosol]
   Genes: (SGR_RS11890 and SGR_RS11865) or SGR_RS10035 or (SGR_RS11885 and SGR_RS11910 and SGR_RS32025)

55. Uracil permease, EC 2.A.40.-.-
   H+ [extracellular space] + Uracil [extracellular space] ⇌ H+ [cytosol] + Uracil [cytosol]
   Genes: (SGR_RS25925 and SGR_RS05995) or SGR_RS30390

56. Dipeptide transport via ABC system (met-ala), EC 3.A.1.5.-
   H2O [cytosol] + ATP [cytosol] + met-L-ala-L [extracellular space] → ADP [cytosol] + Phosphate [cytosol] + H+ [cytosol] + met-L-ala-L [cytosol]
   Genes: (SGR_RS11890 and SGR_RS11865) or SGR_RS10035 or (SGR_RS11885 and SGR_RS11910 and SGR_RS32025)

57. Dipeptide transport via ABC system (gly-asn), EC 3.A.1.5.-
   H2O [cytosol] + ATP [cytosol] + gly-asn-L [extracellular space] → ADP [cytosol] + Phosphate [cytosol] + H+ [cytosol] + gly-asn-L [cytosol]
   Genes: (SGR_RS11890 and SGR_RS11865) or SGR_RS10035 or (SGR_RS11885 and SGR_RS11910 and SGR_RS32025)

58. oligopeptide-transporting ATPase, EC 3.6.3.23, 3.A.1.5.-
   H2O [cytosol] + ATP [cytosol] + Ala-His [extracellular space] → ADP [cytosol] + Phosphate [cytosol] + H+ [cytosol] + Ala-His [cytosol]
   Genes: (SGR_RS11890 and SGR_RS11865) or SGR_RS10035 or (SGR_RS11885 and SGR_RS11910 and SGR_RS32025)

59. CO2 transporter via diffusion
   CO2 [extracellular space] ⇌ CO2 [cytosol]

60. sulfate transport in via proton symport, EC 2.A.53.-.-
   Sulfate [extracellular space] + H+ [extracellular space] → Sulfate [cytosol] + H+ [cytosol]

61. Copper transport via ABC system
   H2O [cytosol] + ATP [cytosol] + Cu2+ [extracellular space] → ADP [cytosol] + Phosphate [cytosol] + Cu2+ [cytosol] + H+ [cytosol]
   Genes: SGR_RS34980 and SGR_RS15785 and SGR_RS24030

62. Copper-transporting ATPase, EC 3.6.3.-, 3.6.3.4, 3.A.3.-.-
   H2O [cytosol] + ATP [cytosol] + Cu2+ [cytosol] → ADP [cytosol] + Phosphate [cytosol] + Cu2+ [extracellular space] + H+ [cytosol]
   Genes: SGR_RS34980 and SGR_RS15785 and SGR_RS24030

63. Mg2+-importing ATPase, EC 3.6.3.2, 7.2.2.m
   H2O [cytosol] + ATP [cytosol] + Mg [extracellular space] → ADP [cytosol] + Phosphate [cytosol] + H+ [cytosol] + Mg [cytosol]

64. magnesium transport in/out via permease (no H+), EC 1.A.35.-.-
   Mg [cytosol] ⇌ Mg [extracellular space]
   Genes: SGR_RS29120 and SGR_RS11665

65. EX_pro_L_e
   L-Proline [cytosol] ⇌ L-Proline [extracellular space]
   Genes: SGR_RS23095

66. L-proline transport in via proton symport
   H+ [extracellular space] + L-Proline [extracellular space] ⇌ H+ [cytosol] + L-Proline [cytosol]
   Genes: SGR_RS23095

Genes: SGR_RS29835, SGR_RS29840, SGR_RS34980, SGR_RS15785, SGR_RS24030, SGR_RS25960, SGR_RS11890, SGR_RS11865, SGR_RS10035, SGR_RS11885, SGR_RS11910, SGR_RS32025, SGR_RS28165, SGR_RS19505, SGR_RS30665, SGR_RS09295, SGR_RS04060, SGR_RS31660, SGR_RS04915, SGR_RS31655, SGR_RS31665, SGR_RS04920, SGR_RS04910, SGR_RS24475, SGR_RS18050, SGR_RS18055, SGR_RS03385, SGR_RS13255, SGR_RS26730, SGR_RS26725, SGR_RS18045, SGR_RS02615, SGR_RS02620, SGR_RS02625, SGR_RS05255, SGR_RS25325, SGR_RS25925, SGR_RS05995, SGR_RS25990, SGR_RS33665, SGR_RS01865, SGR_RS05320, SGR_RS33000, SGR_RS00675, SGR_RS33015, SGR_RS05310, SGR_RS09905, SGR_RS04725, SGR_RS23095, SGR_RS16475, SGR_RS12790, SGR_RS27100, SGR_RS29120, SGR_RS11665, SGR_RS20245, SGR_RS25385, SGR_RS22750, SGR_RS06610, SGR_RS15660, SGR_RS24375, SGR_RS01475, SGR_RS26690, SGR_RS26715, SGR_RS26695, SGR_RS24465, SGR_RS04785, SGR_RS30390

Subsystem: Transport